One subsystem of model_modified (SysBioChalmers/EnzymeConstrained_humanModels), a genome-scale metabolic model of Homo sapiens: 59 reactions and 17 genes.

reaction | equation | compartment | EC | gene rule | PMID
HMR_7335 | CMP-N-acetylneuraminate + l2fn2m2masn → CMP + H+ + keratan sulfate I biosynthesis, precursor 1 | Golgi apparatus | 2.4.99.6 | ST3GAL4 or ST3GAL3 | -
HMR_7336 | keratan sulfate I biosynthesis, precursor 1 + UDP-N-acetylglucosamine → H+ + keratan sulfate I biosynthesis, precursor 2 + UDP | Golgi apparatus | - | B3GNT2 or B4GAT1 or QTGAL or B3GNT4 or B3GNT8 or B3GNT3 | -
HMR_7337 | keratan sulfate I biosynthesis, precursor 2 + UDP-galactose → H+ + keratan sulfate I biosynthesis, precursor 3 + UDP | Golgi apparatus | - | B4GALT1 or B4GALT2 or B4GALT5 or B4GALT3 | -
HMR_7338 | keratan sulfate I biosynthesis, precursor 3 + UDP-N-acetylglucosamine → H+ + keratan sulfate I biosynthesis, precursor 4 + UDP | Golgi apparatus | - | B3GNT2 or B4GAT1 or QTGAL or B3GNT4 or B3GNT8 or B3GNT3 | -
HMR_7339 | keratan sulfate I biosynthesis, precursor 4 + PAPS → H+ + keratan sulfate I biosynthesis, precursor 5 + PAP | Golgi apparatus | 2.8.2.- | CHST2 | -
HMR_7340 | keratan sulfate I biosynthesis, precursor 5 + UDP-galactose → H+ + keratan sulfate I biosynthesis, precursor 6 + UDP | Golgi apparatus | - | B4GALT1 or B4GALT2 or B4GALT5 or B4GALT3 | -
HMR_7341 | keratan sulfate I biosynthesis, precursor 6 + UDP-N-acetylglucosamine → H+ + keratan sulfate I biosynthesis, precursor 7 + UDP | Golgi apparatus | - | B3GNT2 or B4GAT1 or QTGAL or B3GNT4 or B3GNT8 or B3GNT3 | -
HMR_7342 | keratan sulfate I biosynthesis, precursor 7 + PAPS → H+ + keratan sulfate I biosynthesis, precursor 8 + PAP | Golgi apparatus | 2.8.2.- | CHST2 | -
HMR_7343 | keratan sulfate I biosynthesis, precursor 8 + UDP-galactose → H+ + keratan sulfate I biosynthesis, precursor 9 + UDP | Golgi apparatus | - | B4GALT1 or B4GALT2 or B4GALT5 or B4GALT3 | -
HMR_7344 | keratan sulfate I biosynthesis, precursor 9 + UDP-N-acetylglucosamine → H+ + keratan sulfate I biosynthesis, precursor 10 + UDP | Golgi apparatus | - | B3GNT2 or B4GAT1 or QTGAL or B3GNT4 or B3GNT8 or B3GNT3 | -
HMR_7345 | keratan sulfate I biosynthesis, precursor 10 + PAPS → H+ + keratan sulfate I biosynthesis, precursor 11 + PAP | Golgi apparatus | 2.8.2.- | CHST2 | -
HMR_7346 | keratan sulfate I biosynthesis, precursor 11 + UDP-galactose → H+ + keratan sulfate I biosynthesis, precursor 12 + UDP | Golgi apparatus | - | B4GALT1 or B4GALT2 or B4GALT5 or B4GALT3 | -
HMR_7347 | keratan sulfate I biosynthesis, precursor 12 + UDP-N-acetylglucosamine → H+ + keratan sulfate I biosynthesis, precursor 13 + UDP | Golgi apparatus | - | B3GNT2 or B4GAT1 or QTGAL or B3GNT4 or B3GNT8 or B3GNT3 | -
HMR_7348 | keratan sulfate I biosynthesis, precursor 13 + PAPS → H+ + keratan sulfate I biosynthesis, precursor 14 + PAP | Golgi apparatus | 2.8.2.- | CHST2 | -
HMR_7349 | keratan sulfate I biosynthesis, precursor 14 + UDP-galactose → H+ + keratan sulfate I biosynthesis, precursor 15 + UDP | Golgi apparatus | - | B4GALT1 or B4GALT2 or B4GALT5 or B4GALT3 | -
HMR_7350 | keratan sulfate I biosynthesis, precursor 15 + UDP-N-acetylglucosamine → H+ + keratan sulfate I biosynthesis, precursor 16 + UDP | Golgi apparatus | - | B3GNT2 or B4GAT1 or QTGAL or B3GNT4 or B3GNT8 or B3GNT3 | -
HMR_7351 | keratan sulfate I biosynthesis, precursor 16 + PAPS → H+ + keratan sulfate I biosynthesis, precursor 17 + PAP | Golgi apparatus | 2.8.2.- | CHST2 | -
HMR_7352 | keratan sulfate I biosynthesis, precursor 17 + UDP-galactose → H+ + keratan sulfate I biosynthesis, precursor 18 + UDP | Golgi apparatus | - | B4GALT1 or B4GALT2 or B4GALT5 or B4GALT3 | -
HMR_7353 | keratan sulfate I biosynthesis, precursor 18 + UDP-N-acetylglucosamine → H+ + keratan sulfate I biosynthesis, precursor 19 + UDP | Golgi apparatus | - | B3GNT2 or B4GAT1 or QTGAL or B3GNT4 or B3GNT8 or B3GNT3 | -
HMR_7354 | keratan sulfate I biosynthesis, precursor 19 + PAPS → H+ + keratan sulfate I biosynthesis, precursor 20 + PAP | Golgi apparatus | 2.8.2.- | CHST2 | -
HMR_7355 | keratan sulfate I biosynthesis, precursor 20 + UDP-galactose → H+ + keratan sulfate I biosynthesis, precursor 21 + UDP | Golgi apparatus | - | B4GALT1 or B4GALT2 or B4GALT5 or B4GALT3 | -
HMR_7356 | keratan sulfate I biosynthesis, precursor 21 + UDP-N-acetylglucosamine → H+ + keratan sulfate I biosynthesis, precursor 22 + UDP | Golgi apparatus | - | B3GNT2 or B4GAT1 or QTGAL or B3GNT4 or B3GNT8 or B3GNT3 | -
HMR_7357 | keratan sulfate I biosynthesis, precursor 22 + PAPS → H+ + keratan sulfate I biosynthesis, precursor 23 + PAP | Golgi apparatus | 2.8.2.- | CHST2 | -
HMR_7358 | keratan sulfate I biosynthesis, precursor 23 + UDP-galactose → H+ + keratan sulfate I biosynthesis, precursor 24 + UDP | Golgi apparatus | - | B4GALT1 or B4GALT2 or B4GALT5 or B4GALT3 | -
HMR_7359 | keratan sulfate I biosynthesis, precursor 24 + UDP-N-acetylglucosamine → H+ + keratan sulfate I biosynthesis, precursor 25 + UDP | Golgi apparatus | - | B3GNT2 or B4GAT1 or QTGAL or B3GNT4 or B3GNT8 or B3GNT3 | -
HMR_7360 | keratan sulfate I biosynthesis, precursor 25 + PAPS → H+ + keratan sulfate I biosynthesis, precursor 26 + PAP | Golgi apparatus | 2.8.2.- | CHST2 | -
HMR_7361 | keratan sulfate I biosynthesis, precursor 26 + UDP-galactose → H+ + keratan sulfate I biosynthesis, precursor 27 + UDP | Golgi apparatus | - | B4GALT1 or B4GALT2 or B4GALT5 or B4GALT3 | -
HMR_7362 | keratan sulfate I biosynthesis, precursor 27 + UDP-N-acetylglucosamine → H+ + keratan sulfate I biosynthesis, precursor 28 + UDP | Golgi apparatus | - | B3GNT2 or B4GAT1 or QTGAL or B3GNT4 or B3GNT8 or B3GNT3 | -
HMR_7363 | keratan sulfate I biosynthesis, precursor 28 + PAPS → H+ + keratan sulfate I biosynthesis, precursor 29 + PAP | Golgi apparatus | 2.8.2.- | CHST2 | -
HMR_7364 | keratan sulfate I biosynthesis, precursor 29 + UDP-galactose → H+ + keratan sulfate I biosynthesis, precursor 30 + UDP | Golgi apparatus | - | B4GALT1 or B4GALT2 or B4GALT5 or B4GALT3 | -
HMR_7365 | keratan sulfate I biosynthesis, precursor 30 + UDP-N-acetylglucosamine → H+ + keratan sulfate I biosynthesis, precursor 31 + UDP | Golgi apparatus | - | B3GNT2 or B4GAT1 or QTGAL or B3GNT4 or B3GNT8 or B3GNT3 | -
HMR_7366 | keratan sulfate I biosynthesis, precursor 31 + PAPS → H+ + keratan sulfate I biosynthesis, precursor 32 + PAP | Golgi apparatus | 2.8.2.- | CHST2 | -
HMR_7367 | keratan sulfate I biosynthesis, precursor 32 + UDP-galactose → H+ + keratan sulfate I biosynthesis, precursor 33 + UDP | Golgi apparatus | - | B4GALT1 or B4GALT2 or B4GALT5 or B4GALT3 | -
HMR_7368 | keratan sulfate I biosynthesis, precursor 33 + UDP-N-acetylglucosamine → H+ + keratan sulfate I biosynthesis, precursor 34 + UDP | Golgi apparatus | - | B3GNT2 or B4GAT1 or QTGAL or B3GNT4 or B3GNT8 or B3GNT3 | -
HMR_7369 | keratan sulfate I biosynthesis, precursor 34 + PAPS → H+ + keratan sulfate I biosynthesis, precursor 35 + PAP | Golgi apparatus | 2.8.2.- | CHST2 | -
HMR_7370 | keratan sulfate I biosynthesis, precursor 35 + UDP-galactose → H+ + keratan sulfate I biosynthesis, precursor 36 + UDP | Golgi apparatus | - | B4GALT1 or B4GALT2 or B4GALT5 or B4GALT3 | -
HMR_7371 | keratan sulfate I biosynthesis, precursor 36 + PAPS → H+ + keratan sulfate I + PAP | Golgi apparatus | 2.8.2.17, 2.8.2.21 | CHST3 or CHST7 | -
HMR_7442 | CMP-N-acetylneuraminate + core 2 → CMP + H+ + keratan sulfate II biosynthesis, precursor 1 | Golgi apparatus | 2.4.99.4 | ST3GAL1 or ST3GAL4 or ST3GAL2 | -
HMR_7443 | keratan sulfate II biosynthesis, precursor 1 + UDP-galactose → H+ + keratan sulfate II biosynthesis, precursor 2 + UDP | Golgi apparatus | - | B4GALT1 or B4GALT2 or B4GALT5 or B4GALT3 | -
HMR_7444 | keratan sulfate II biosynthesis, precursor 2 + UDP-N-acetylglucosamine → H+ + keratan sulfate II biosynthesis, precursor 3 + UDP | Golgi apparatus | - | B3GNT2 or B4GAT1 or QTGAL or B3GNT4 or B3GNT8 or B3GNT3 | -
HMR_7445 | keratan sulfate II biosynthesis, precursor 3 + UDP-galactose → H+ + keratan sulfate II biosynthesis, precursor 4 + UDP | Golgi apparatus | - | B4GALT1 or B4GALT2 or B4GALT5 or B4GALT3 | -
HMR_7446 | keratan sulfate II biosynthesis, precursor 4 + UDP-N-acetylglucosamine → H+ + keratan sulfate II biosynthesis, precursor 5 + UDP | Golgi apparatus | - | B3GNT2 or B4GAT1 or QTGAL or B3GNT4 or B3GNT8 or B3GNT3 | -
HMR_7447 | keratan sulfate II biosynthesis, precursor 5 + PAPS → H+ + keratan sulfate II biosynthesis, precursor 6 + PAP | Golgi apparatus | 2.8.2.- | CHST2 | -
HMR_7448 | keratan sulfate II biosynthesis, precursor 6 + UDP-galactose → H+ + keratan sulfate II biosynthesis, precursor 7 + UDP | Golgi apparatus | - | B4GALT1 or B4GALT2 or B4GALT5 or B4GALT3 | -
HMR_7449 | keratan sulfate II biosynthesis, precursor 7 + UDP-N-acetylglucosamine → H+ + keratan sulfate II biosynthesis, precursor 8 + UDP | Golgi apparatus | - | B3GNT2 or B4GAT1 or QTGAL or B3GNT4 or B3GNT8 or B3GNT3 | -
HMR_7450 | keratan sulfate II biosynthesis, precursor 8 + PAPS → H+ + keratan sulfate II biosynthesis, precursor 9 + PAP | Golgi apparatus | 2.8.2.- | CHST2 | -
HMR_7451 | keratan sulfate II biosynthesis, precursor 9 + UDP-galactose → H+ + keratan sulfate II biosynthesis, precursor 10 + UDP | Golgi apparatus | - | B4GALT1 or B4GALT2 or B4GALT5 or B4GALT3 | -
HMR_7452 | keratan sulfate II biosynthesis, precursor 10 + PAPS → H+ + keratan sulfate II (core 2-linked) + PAP | Golgi apparatus | 2.8.2.17, 2.8.2.21 | CHST3 or CHST7 | -
HMR_7471 | core 4 + 2 UDP-galactose → 2 H+ + keratan sulfate II (core 4-linked), biosynthesis, precursor 1 + 2 UDP | Golgi apparatus | - | B4GALT1 or B4GALT2 or B4GALT5 or B4GALT3 | -
HMR_7472 | CMP-N-acetylneuraminate + keratan sulfate II (core 4-linked), biosynthesis, precursor 1 → CMP + H+ + keratan sulfate II (core 4-linked), biosynthesis, precursor 2 | Golgi apparatus | 2.4.99.4 | ST3GAL1 or ST3GAL4 or ST3GAL2 | -
HMR_7473 | keratan sulfate II (core 4-linked), biosynthesis, precursor 2 + UDP-N-acetylglucosamine → H+ + keratan sulfate II (core 4-linked), biosynthesis, precursor 3 + UDP | Golgi apparatus | - | B3GNT2 or B4GAT1 or QTGAL or B3GNT4 or B3GNT8 or B3GNT3 | -
HMR_7474 | keratan sulfate II (core 4-linked), biosynthesis, precursor 3 + UDP-galactose → H+ + keratan sulfate II (core 4-linked), biosynthesis, precursor 4 + UDP | Golgi apparatus | - | B4GALT1 or B4GALT2 or B4GALT5 or B4GALT3 | -
HMR_7475 | keratan sulfate II (core 4-linked), biosynthesis, precursor 4 + UDP-N-acetylglucosamine → H+ + keratan sulfate II (core 4-linked), biosynthesis, precursor 5 + UDP | Golgi apparatus | - | B3GNT2 or B4GAT1 or QTGAL or B3GNT4 or B3GNT8 or B3GNT3 | -
HMR_7476 | keratan sulfate II (core 4-linked), biosynthesis, precursor 5 + PAPS → H+ + keratan sulfate II (core 4-linked), biosynthesis, precursor 6 + PAP | Golgi apparatus | 2.8.2.- | CHST2 | -
HMR_7477 | keratan sulfate II (core 4-linked), biosynthesis, precursor 6 + UDP-galactose → H+ + keratan sulfate II (core 4-linked), biosynthesis, precursor 7 + UDP | Golgi apparatus | - | B4GALT1 or B4GALT2 or B4GALT5 or B4GALT3 | -
HMR_7478 | keratan sulfate II (core 4-linked), biosynthesis, precursor 7 + UDP-N-acetylglucosamine → H+ + keratan sulfate II (core 4-linked), biosynthesis, precursor 8 + UDP | Golgi apparatus | - | B3GNT2 or B4GAT1 or QTGAL or B3GNT4 or B3GNT8 or B3GNT3 | -
HMR_7479 | keratan sulfate II (core 4-linked), biosynthesis, precursor 8 + PAPS → H+ + keratan sulfate II (core 4-linked), biosynthesis, precursor 9 + PAP | Golgi apparatus | 2.8.2.- | CHST2 | -
HMR_7480 | keratan sulfate II (core 4-linked), biosynthesis, precursor 9 + UDP-galactose → H+ + keratan sulfate II (core 4-linked), biosynthesis, precursor 10 + UDP | Golgi apparatus | - | B4GALT1 or B4GALT2 or B4GALT5 or B4GALT3 | -
HMR_7481 | keratan sulfate II (core 4-linked), biosynthesis, precursor 10 + PAPS → H+ + keratan sulfate II (core 4-linked) + PAP | Golgi apparatus | 2.8.2.17, 2.8.2.21 | CHST3 or CHST7 | -

Genes: ST3GAL4, ST3GAL3, B3GNT2, B4GAT1, QTGAL, B3GNT4, B3GNT8, B3GNT3, B4GALT1, B4GALT2, B4GALT5, B4GALT3, CHST2, CHST3, CHST7, ST3GAL1, ST3GAL2

Subsystem: Keratan sulfate biosynthesis